Riboflavin metabolism in Staphylococcus aureus (strain ECT-R 2)
Subsystem of Path2Models BMID000000142376, a genome-scale metabolic model of Staphylococcus aureus (strain ECT-R 2). It holds 11 reactions and 6 genes.
The model assigns no subsystems; reactions are grouped by the KEGG pathway of their KEGG reaction, so a group may be only a fragment of its pathway. Arrows are two-way because the pipeline did not curate directions.

- H(+) + ATP + flavin mononucleotide <-> diphosphate(3-) + FAD in the intracellular. ATP:FMN adenylyltransferase (EC 2.7.7.2), encoded by ECTR2_1128.
- 3 H2O + GTP <-> 2 H(+) + diphosphate(3-) + formate + 2,5-diamino-4-hydroxy-6-(5-phosphonatoribosylamino)pyrimidine(3-) in the intracellular. GTP 7,8-8,9-dihydrolase (diphosphate-forming) (EC 3.5.4.25), encoded by ECTR2_1606.
- H(+) + H2O + 2,5-diamino-4-hydroxy-6-(5-phosphonatoribosylamino)pyrimidine(3-) <-> NH4(+) + 5-amino-6-(5-phospho-D-ribosylamino)uracil in the intracellular. 2,5-Diamino-6-hydroxy-4-(5-phosphoribosylamino)-pyrimidine 2-aminohydrolase (EC 3.5.4.26), encoded by ECTR2_1608.
- H(+) + 5-amino-6-(5-phospho-D-ribosylamino)uracil + NADPH <-> 5-amino-6-(5-phospho-D-ribitylamino)uracil + NADP(+) in the intracellular. 5-amino-6-(5-phosphoribitylamino)uracil:NADP+ 1'-oxidoreductase (EC 1.1.1.193), encoded by ECTR2_1608.
- 2 H(+) + flavin mononucleotide + NADPH <-> FMNH2 + NADP(+) in the intracellular. FMNH2:NADP+ oxidoreductase (EC 1.5.1.-, 1.5.1.29, 1.5.1.38, 1.5.1.39), encoded by ECTR2_299.
- 2 H(+) + NADH(2-) + flavin mononucleotide <-> FMNH2 + NAD(+) in the intracellular. FMNH2:NAD+ oxidoreductase (EC 1.5.1.-, 1.5.1.29, 1.5.1.39, 1.5.1.41, 1.5.1.42), encoded by ECTR2_299.
- H(+) + 1-deoxy-L-glycero-tetrulose 4-phosphate + formate <-> D-ribulose 5-phosphate(2-) in the intracellular. D-ribulose 5-phosphate formate-lyase (L-3,4-dihydroxybutan-2-one 4-phosphate-forming) (EC 4.1.99.12), encoded by ECTR2_1606.
- H(+) + flavin mononucleotide + ADP <-> riboflavin + ATP in the intracellular. ATP:riboflavin 5'-phosphotransferase (EC 2.7.1.26), encoded by ECTR2_1128.
- H(+) + riboflavin + 5-amino-6-(D-ribitylamino)uracil <-> H(+) + 2 6,7-dimethyl-8-(1-D-ribityl)lumazine in the intracellular. 6,7-Dimethyl-8-(1-D-ribityl)lumazine:6,7-dimethyl-8-(1-D-ribityl)lumazine 2,3-butanediyltransferase (EC 2.5.1.9), encoded by ECTR2_1607.
- H(+) + 6,7-dimethyl-8-(1-D-ribityl)lumazine + 2 H2O + phosphate <-> H(+) + 1-deoxy-L-glycero-tetrulose 4-phosphate + 5-amino-6-(D-ribitylamino)uracil in the intracellular. 5-amino-6-(D-ribitylamino)uracil butanedionetransferase (EC 2.5.1.78, 2.5.1.9), encoded by ECTR2_1605.
- H(+) + CDP + flavin mononucleotide <-> riboflavin + CTP(3-) in the intracellular. CTP:riboflavin 5'-phosphotransferase (EC 2.7.1.161), encoded by ECTR2_1128.

Genes: ECTR2_1606, ECTR2_1128, ECTR2_1608, ECTR2_1605, ECTR2_1607, ECTR2_299